Cardiolipin Biosynthesis CL(18:1(9Z)/20:2(11Z,14Z)/16:1(9Z)/16:1(9Z)) (SMP0292612)

Organism: Mus musculus
Category: Metabolite Pathway / Metabolic

Summary:
Cardiolipin (CL) is an important component of the inner mitochondrial membrane where it constitutes about 20% of the total lipid composition. It is essential for the optimal function of numerous enzymes that are involved in mitochondrial energy metabolism (Wikipedia). Cardiolipin biosynthesis occurs mainly in the mitochondria, but there also exists an alternative synthesis route for CDP-diacylglycerol that takes place in the endoplasmic reticulum. This second route may supplement this pathway. All membrane-localized enzymes are coloured dark green in the image. First, dihydroxyacetone phosphate (or glycerone phosphate) from glycolysis is used by the cytosolic enzyme glycerol-3-phosphate dehydrogenase [NAD(+)] to synthesize sn-glycerol 3-phosphate. Second, the mitochondrial outer membrane enzyme glycerol-3-phosphate acyltransferase esterifies an acyl-group to the sn-1 position of sn-glycerol 3-phosphate to form 1-acyl-sn-glycerol 3-phosphate (lysophosphatidic acid or LPA). Third, the enzyme 1-acyl-sn-glycerol-3-phosphate acyltransferase converts LPA into phosphatidic acid (PA or 1,2-diacyl-sn-glycerol 3-phosphate) by esterifying an acyl-group to the sn-2 position of the glycerol backbone. PA is then transferred to the inner mitochondrial membrane to continue cardiolipin synthesis. Fourth, magnesium-dependent phosphatidate cytidylyltransferase catalyzes the conversion of PA into CDP-diacylglycerol. Fifth, CDP-diacylglycerol--glycerol-3-phosphate 3-phosphatidyltransferase synthesizes phosphatidylglycerophosphate (PGP). Sixth, phosphatidylglycerophosphatase and protein-tyrosine phosphatase dephosphorylates PGP to form phosphatidylglycerol (PG). Last, cardiolipin synthase catalyzes the synthesis of cardiolipin by transferring a phosphatidyl group from a second CDP-diacylglycerol to PG. It requires a divalent metal cation cofactor.

Proteins:
Glycerol-3-phosphate dehydrogenase [NAD(+)], cytoplasmic (Gpd1, P13707); Glycerol-3-phosphate dehydrogenase [NAD(+)], cytoplasmic (Gpd1, Q5DTS5); 1-Acyl-sn-glycerol-3-phosphate acyltransferase epsilon (Agpat5, Q9D1E8); 1-acyl-sn-glycerol-3-phosphate acyltransferase epsilon (Agpat5, Q8CGN6); Phosphatidate cytidylyltransferase 2 (Cds2, Q99L43); Phosphatidate cytidylyltransferase 2 (Cds2, Q6NSU1); CDP-diacylglycerol--glycerol-3-phosphate 3-phosphatidyltransferase, mitochondrial (Pgs1, Q8BHF7); CDP-diacylglycerol--glycerol-3-phosphate 3-phosphatidyltransferase, mitochondrial (Pgs1, Q8R4R7); Phosphatidylglycerophosphatase and protein-tyrosine phosphatase 1 (Ptpmt1, Q66GT5); Phosphatidylglycerophosphatase and protein-tyrosine phosphatase 1 (Ptpmt1, Q9D622); Glycerol-3-phosphate acyltransferase; Cardiolipin synthase

Genes in the diagram:
Gpam, Crls1

Metabolites:
CDP-DG(16:1(9Z)/16:1(9Z)); Coenzyme A; Cytidine monophosphate; Cytidine triphosphate; Dihydroxyacetone phosphate; Eicosadienoyl-CoA; Glycerol 3-phosphate; Hydrogen Ion; LysoPA(18:1(9Z)/0:0); NAD; NADH; Oleoyl-CoA; PA(18:1(9Z)/20:2(11Z,14Z)); PG(16:0/16:0); Phosphate; Pyrophosphate; Water

Reactions among these elements:
1. Dihydroxyacetone phosphate + NADH => Glycerol 3-phosphate + NAD; catalysed by Glycerol-3-phosphate dehydrogenase [NAD(+)], cytoplasmic (Gpd1)
2. Oleoyl-CoA + Glycerol 3-phosphate => Coenzyme A + LysoPA(18:1(9Z)/0:0); catalysed by Glycerol-3-phosphate acyltransferase (Gpam), glycerol-3-phosphate acyltransferase
3. LysoPA(18:1(9Z)/0:0) + Eicosadienoyl-CoA => Coenzyme A + PA(18:1(9Z)/20:2(11Z,14Z)); catalysed by 1-Acyl-sn-glycerol-3-phosphate acyltransferase epsilon

References:
PMID 3027100, PMID 3755721, PMID 3015943, PMID 1721057, PMID 16682971, PMID 16141072